Staphylococcus aureus subsp. aureus str. Newman SEED model (ModelSEED/ProjectNotebooks): Formaldehyde assimilation: Ribulose monophosphate pathway
Organism: Staphylococcus aureus subsp. aureus str. Newman
8 reactions and 7 genes.

reaction | equation | compartment | EC | gene rule | PMID
rxn00558: D-Glucose-6-phosphate ketol-isomerase | D-glucose-6-phosphate <-> D-fructose-6-phosphate | cytosol | 5.3.1.9 | peg.813 | -
rxn00555: L-Glutamine:D-fructose-6-phosphate aminotransferase (hexose | L-Glutamine + D-fructose-6-phosphate <-> L-Glutamate + D-Glucosamine phosphate | cytosol | 2.6.1.16 | peg.1997 | -
rxn00552: D-Glucosamine-6-phosphate ketol-isomerase(deaminating) | H2O + D-Glucosamine phosphate -> NH3 + D-fructose-6-phosphate | cytosol | 3.5.99.6 | peg.532 | -
rxn02380: beta-D-Glucose 6-phosphate ketol-isomerase | beta-D-Glucose 6-phosphate <-> D-fructose-6-phosphate | cytosol | 5.3.1.9 | peg.813 | -
rxn00604: D-Glucose-6-phosphate:NADP+ 1-oxoreductase | NADP + D-glucose-6-phosphate <-> NADPH + H+ + 6-phospho-D-glucono-1-5-lactone | cytosol | 1.1.1.49 | peg.1371 | -
rxn01476: 6-Phospho-D-glucono-1,5-lactone lactonohydrolase | H2O + 6-phospho-D-glucono-1-5-lactone <-> H+ + 6-Phospho-D-gluconate | cytosol | 3.1.1.31 | peg.1808 | -
rxn01115: 6-Phospho-D-gluconate:NADP+ 2-oxidoreductase (decarboxylating) | NADP + 6-Phospho-D-gluconate -> NADPH + CO2 + D-Ribulose5-phosphate | cytosol | 1.1.1.44 | peg.1376 | -
rxn00786: D-Fructose-1,6-bisphosphate D-glyceraldehyde-3-phosphate-lyase | D-fructose-1,6-bisphosphate <-> Glycerone-phosphate + Glyceraldehyde3-phosphate | cytosol | 4.1.2.13 | peg.2416 | -

Genes: peg.813, peg.1371, peg.2416, peg.1997, peg.1376, peg.1808, peg.532